glcAnaerobicNH4_2 (SBRG/MetPath): Exchange and demand reactions
Organism: Escherichia coli str. K-12 substr. MG1655
323 reactions.

Boundary reactions, extracellular space, leaves the system: (R)-Propane-1,2-diol; (S)-Propane-1,2-diol; 1,4-alpha-D-glucan; 1,5-Diaminopentane; 2',3'-Cyclic AMP; 2',3'-Cyclic CMP; 2',3'-Cyclic GMP; 2',3'-Cyclic UMP; 2,3-diaminopropionate; Meso-2,6-Diaminoheptanedioate; 2-Dehydro-3-deoxy-D-gluconate; 3,4-Dihydroxyphenylacetaldehyde; 3'-AMP; 3'-cmp; 3'-GMP; 3-hydroxycinnamic acid; 3-Hydroxypropanoate; 3-(3-hydroxy-phenyl)propionate; 3'-UMP; 4-Aminobutanoate; 4-Hydroxyphenylacetaldehyde; 5-Dehydro-D-gluconate; 5-Methylthio-D-ribose; L-alanine-D-glutamate; L-alanine-D-glutamate-meso-2,6-diaminoheptanedioate; L-alanine-D-glutamate-meso-2,6-diaminoheptanedioate-D-alanine; L-alanine-L-glutamate; Acetate; Acetoacetate; Acetaldehyde; N-Acetyl-D-galactosamine; N-Acetyl-D-galactosamine 1-phosphate; N-Acetyl-D-glucosamine; N-Acetyl-D-glucosamine 1-phosphate; N-Acetyl-D-mannosamine; N-Acetylmuramate; N-Acetylneuraminate; 4-Amino-4-deoxy-L-arabinose modified core oligosaccharide lipid A; O-Acetyl-L-serine; Adenine; Adenosine; Adenosylcobalamin; Silver; Agmatine; 2-Oxoglutarate; Beta-Alanine; D-Alanine; L-Alanine; D-Alanyl-D-alanine; D-Allose; Allantoin; AMP; N-Acetyl-D-glucosamine(anhydrous)N-Acetylmuramic acid; L-Arabinose; Arbutin; Aerobactin minus Fe3; Aerobactin; L-Arginine; L-Ascorbate; L-Asparagine; Arsenite; L-Aspartate; Biotin; Butyrate (n-C4:0); Butanesulfonate; Cobinamide; Cadmium; Cys-Gly; Choline; N,N'-diacetylchitobiose; Citrate; Chloramphenicol; CMP; Core oligosaccharide lipid A; Core oligosaccharide lipid A diphosphate; Coprogen; Coprogen unloaded (no Fe(III)); L-Carnitine; D-Carnitine; Cytosine; Cu+; Hydrogen cyanide; Cyanate; D-Cysteine; L-Cysteine; Cytidine; Deoxyadenosine; DAMP; Decanoate (n-C10:0); DCMP; Deoxycytidine; Dodecanoate (n-C12:0); DGMP; Deoxyguanosine; Dihydroxyacetone; DIMP; Deoxyinosine; Dimethyl sulfide; Dimethyl sulfoxide; Dopamine; Doxorubicin; DTMP; DUMP; Deoxyuridine; (enterobacterial common antigen)x4 core oligosaccharide lipid A; Phosphoethanolamine KDO(2)-lipid (A); Enterochelin; Ethanolamine; Ethanesulfonate; Ethanol; D-Fructose 6-phosphate; Formaldehyde; Fe(III)dicitrate; Ferric 2,3-dihydroxybenzoylserine; Fe(III)hydroxamate; Fe(III)hydoxamate, unloaded; Ferrichrome; Ferrichrome minus Fe(III); Fe-enterobactin; Ferroxamine; Ferroxamine minus Fe(3); Formate; D-Fructose; Fructoselysine; D-Fructuronate; L-Fucose; Fumarate; Fusidic acid; D-Glucose 1-phosphate; Sn-Glycero-3-phosphocholine; Sn-Glycero-3-phosphoethanolamine; Glycerophosphoglycerol; Sn-Glycero-3-phospho-1-inositol; Glycerophosphoserine; D-Glucose 6-phosphate; D-Galactose; Beta D-Galactose; Alpha-D-Galactose 1-phosphate; D-Galactarate; D-Galactonate; L-Galactonate; Galactitol; D-Galacturonate; D-Glucosamine; D-Glucosamine 6-phosphate; Gamma-butyrobetaine; GDP; D-Gluconate; D-Glucarate; D-Glucuronate.
Boundary reactions, extracellular space, leaves the system: D-Glucuronate 1-phosphate; L-Glutamine; L-Glutamate; Glycine; D-Glyceraldehyde; Glycine betaine; Glycerol; (R)-Glycerate; Glycerol 2-phosphate; Glycerol 3-phosphate; Glycolate; GMP; Guanosine; Oxidized glutathione; Reduced glutathione; GTP; Guanine; H2; Hydrogen peroxide; Hydrogen sulfide; Hepta-acylated core oligosaccharide lipid A (E. coli); Hepta-acylated KDO(2)-lipid (A); Hexadecanoate (n-C16:0); Hexadecenoate (n-C16:1); Hg2+; L-Histidine; L-Homoserine; Hexanoate (n-C6:0); Hypoxanthine; L-Idonate; L-Isoleucine; IMP; Indole; Myo-Inositol; Inosine; Isethionic acid; KDO(2)-lipid IV(A); D-Lactate; L-Lactate; Lactose; L-Leucine; KDO(2)-lipid (A); Cold adapted KDO(2)-lipid (A); Lipoate; L-Lysine; L-Lyxose; D-Malate; L-Malate; Maltose; Maltohexaose; Maltopentaose; Maltotriose; Maltotetraose; D-Mannose; D-Mannose 6-phosphate; 2(alpha-D-Mannosyl)-D-glycerate; Melibiose; Methanol; D-Methionine; L-Methionine; L-methionine-R-sulfoxide; L-Methionine Sulfoxide; Minocycline; Myo-Inositol hexakisphosphate; S-Methyl-L-methionine; D-Mannitol; Methanesulfonate; Nitrous oxide; Nicotinate; NMN; Nitric oxide; Nitrite; Nitrate; Novobiocin; (O16 antigen)x4 core oligosaccharide lipid A; Superoxide anion; Octadecanoate (n-C18:0); Octadecenoate (n-C18:1); Octanoate (n-C8:0); Ornithine; Orotate; Phenylacetaldehyde; Phenethylamine; L-Phenylalanine; Protoheme; (R)-Pantothenate; Propionate (n-C3:0); Propanal; Phenylpropanoate; Phosphonate; L-Proline; L-Prolinylglycine; Psicoselysine; O-Phospho-L-serine; Putrescine; Pyridoxamine; Pyridoxal; Pyridoxine; Pyruvate; Quinate; Alpha-D-Ribose 5-phosphate; Rifampin; D-Ribose; L-Rhamnose; D-Sorbitol; D-Serine; L-Serine; Shikimate; Sulfur dioxide; Sulfite; Spermidine; Succinate; Sucrose; Sulfoacetate; D-tartrate; L-tartrate; Taurine; Thiocyanate; Thiamin; L-Threonine; L-Threonine O-3-phosphate; Thymine; Thymidine; Trimethylamine; Trimethylamine N-oxide; Trehalose; L-Tryptophan; Thiosulfate; Tetradecanoate (n-C14:0); Tetradecenoate (n-C14:1); Tetracycline; Tyramine; L-Tyrosine; Phosphotyrosine; UDP-N-acetyl-D-glucosamine; UDP-N-acetyl-D-galactosamine; UDPglucose; UDPgalactose; UDP-D-glucuronate; UMP; Uracil; Urea; Uridine; L-Valine; Xanthine; Xanthosine 5'-phosphate; Xanthosine; D-Xylose; L-Xylulose.
Boundary reactions, extracellular space, both ways: Calcium; Cob(I)alamin; Chloride; CO2; Co2+; Cu2+; Fe2+; Fe3+; H+; H2O; Potassium; Magnesium; Mn2+; Molybdate; Sodium; Ammonium; Nickel; O2; Phosphate; Selenate; Selenite; Sulfate; Tungstate; Zinc.